One subsystem of 32040.0 (lanl/friendlyNets), a genome-scale metabolic model of Paracidovorax konjaci: 3 reactions and 2 genes.
The model file names no subsystems; reactions are grouped by the subsystem or pathway that their identifiers have in BiGG, VMH, KEGG or MetaCyc, so a group may be only a fragment of its pathway.

1. S-adenosyl-L-methionine:uroporphyrinogen-III C-methyltransferase, EC 2.1.1.107
   S-Adenosyl-L-methionine + UroporphyrinogenIII ⇌ Precorrin 1 + S-Adenosyl-homocysteine + H+  (cytosol)
   Genes: SFE12293.1

2. S-adenosyl-L-methionine:precorrin-1 C-methyltransferase, EC 2.1.1.107
   S-Adenosyl-L-methionine + Precorrin 1 ⇌ Precorrin 2 + S-Adenosyl-homocysteine  (cytosol)
   Genes: SFE12293.1

3. rxn41287_c0, EC 1.13.11.79
   O2 + FMNH2 ⇌ dialurate + H+ + D-Erythrose4-phosphate + Dimethylbenzimidazole  (cytosol)
   Genes: SFD98817.1 or SFD98817.1

Subsystem: adenosylcobalamin biosynthesis II (aerobic)